The Consensus Genome-Scale Metabolic Model of Yeast (hongzhonglu/digital_cell_course): Transport [erm, mm]
Organism: Saccharomyces cerevisiae S288C
30 reactions.

- phosphatidate (1-16:0, 2-16:1) [endoplasmic reticulum membrane] <-> phosphatidate (1-16:0, 2-16:1) [mitochondrial membrane]. phosphatidate (1-16:0, 2-16:1) transport, ER membrane-mitochondrial membrane, no gene assigned.
- phosphatidate (1-16:1, 2-16:1) [endoplasmic reticulum membrane] <-> phosphatidate (1-16:1, 2-16:1) [mitochondrial membrane]. phosphatidate (1-16:1, 2-16:1) transport, ER membrane-mitochondrial membrane, no gene assigned.
- phosphatidate (1-18:0, 2-16:1) [endoplasmic reticulum membrane] <-> phosphatidate (1-18:0, 2-16:1) [mitochondrial membrane]. phosphatidate (1-18:0, 2-16:1) transport, ER membrane-mitochondrial membrane, no gene assigned.
- phosphatidate (1-18:1, 2-16:1) [endoplasmic reticulum membrane] <-> phosphatidate (1-18:1, 2-16:1) [mitochondrial membrane]. phosphatidate (1-18:1, 2-16:1) transport, ER membrane-mitochondrial membrane, no gene assigned.
- phosphatidate (1-16:0, 2-18:1) [endoplasmic reticulum membrane] <-> phosphatidate (1-16:0, 2-18:1) [mitochondrial membrane]. phosphatidate (1-16:0, 2-18:1) transport, ER membrane-mitochondrial membrane, no gene assigned.
- phosphatidate (1-16:1, 2-18:1) [endoplasmic reticulum membrane] <-> phosphatidate (1-16:1, 2-18:1) [mitochondrial membrane]. phosphatidate (1-16:1, 2-18:1) transport, ER membrane-mitochondrial membrane, no gene assigned.
- phosphatidyl-L-serine (1-16:0, 2-16:1) [endoplasmic reticulum membrane] <-> phosphatidyl-L-serine (1-16:0, 2-16:1) [mitochondrial membrane]. phosphatidyl-L-serine (1-16:0, 2-16:1) transport, ER membrane-mitochondrial membrane, no gene assigned.
- phosphatidyl-L-serine (1-16:1, 2-16:1) [endoplasmic reticulum membrane] <-> phosphatidyl-L-serine (1-16:1, 2-16:1) [mitochondrial membrane]. phosphatidyl-L-serine (1-16:1, 2-16:1) transport, ER membrane-mitochondrial membrane, no gene assigned.
- phosphatidyl-L-serine (1-18:0, 2-16:1) [endoplasmic reticulum membrane] <-> phosphatidyl-L-serine (1-18:0, 2-16:1) [mitochondrial membrane]. phosphatidyl-L-serine (1-18:0, 2-16:1) transport, ER membrane-mitochondrial membrane, no gene assigned.
- phosphatidyl-L-serine (1-18:1, 2-16:1) [endoplasmic reticulum membrane] <-> phosphatidyl-L-serine (1-18:1, 2-16:1) [mitochondrial membrane]. phosphatidyl-L-serine (1-18:1, 2-16:1) transport, ER membrane-mitochondrial membrane, no gene assigned.
- phosphatidyl-L-serine (1-16:0, 2-18:1) [endoplasmic reticulum membrane] <-> phosphatidyl-L-serine (1-16:0, 2-18:1) [mitochondrial membrane]. phosphatidyl-L-serine (1-16:0, 2-18:1) transport, ER membrane-mitochondrial membrane, no gene assigned.
- phosphatidyl-L-serine (1-16:1, 2-18:1) [endoplasmic reticulum membrane] <-> phosphatidyl-L-serine (1-16:1, 2-18:1) [mitochondrial membrane]. phosphatidyl-L-serine (1-16:1, 2-18:1) transport, ER membrane-mitochondrial membrane, no gene assigned.
- phosphatidyl-L-serine (1-18:0, 2-18:1) [endoplasmic reticulum membrane] <-> phosphatidyl-L-serine (1-18:0, 2-18:1) [mitochondrial membrane]. phosphatidyl-L-serine (1-18:0, 2-18:1) transport, ER membrane-mitochondrial membrane, no gene assigned.
- phosphatidyl-L-serine (1-18:1, 2-18:1) [endoplasmic reticulum membrane] <-> phosphatidyl-L-serine (1-18:1, 2-18:1) [mitochondrial membrane]. phosphatidyl-L-serine (1-18:1, 2-18:1) transport, ER membrane-mitochondrial membrane, no gene assigned.
- phosphatidylethanolamine (1-16:0, 2-16:1) [mitochondrial membrane] <-> phosphatidylethanolamine (1-16:0, 2-16:1) [endoplasmic reticulum membrane]. phosphatidylethanolamine (1-16:0, 2-16:1) transport, mitochondrial membrane-ER membrane, no gene assigned.
- phosphatidylethanolamine (1-16:1, 2-16:1) [mitochondrial membrane] <-> phosphatidylethanolamine (1-16:1, 2-16:1) [endoplasmic reticulum membrane]. phosphatidylethanolamine (1-16:1, 2-16:1) transport, mitochondrial membrane-ER membrane, no gene assigned.
- phosphatidylethanolamine (1-18:0, 2-16:1) [mitochondrial membrane] <-> phosphatidylethanolamine (1-18:0, 2-16:1) [endoplasmic reticulum membrane]. phosphatidylethanolamine (1-18:0, 2-16:1) transport, mitochondrial membrane-ER membrane, no gene assigned.
- phosphatidylethanolamine (1-18:1, 2-16:1) [mitochondrial membrane] <-> phosphatidylethanolamine (1-18:1, 2-16:1) [endoplasmic reticulum membrane]. phosphatidylethanolamine (1-18:1, 2-16:1) transport, mitochondrial membrane-ER membrane, no gene assigned.
- phosphatidylethanolamine (1-16:0, 2-18:1) [mitochondrial membrane] <-> phosphatidylethanolamine (1-16:0, 2-18:1) [endoplasmic reticulum membrane]. phosphatidylethanolamine (1-16:0, 2-18:1) transport, mitochondrial membrane-ER membrane, no gene assigned.
- phosphatidylethanolamine (1-16:1, 2-18:1) [mitochondrial membrane] <-> phosphatidylethanolamine (1-16:1, 2-18:1) [endoplasmic reticulum membrane]. phosphatidylethanolamine (1-16:1, 2-18:1) transport, mitochondrial membrane-ER membrane, no gene assigned.
- phosphatidylethanolamine (1-18:0, 2-18:1) [mitochondrial membrane] <-> phosphatidylethanolamine (1-18:0, 2-18:1) [endoplasmic reticulum membrane]. phosphatidylethanolamine (1-18:0, 2-18:1) transport, mitochondrial membrane-ER membrane, no gene assigned.
- phosphatidylethanolamine (1-18:1, 2-18:1) [mitochondrial membrane] <-> phosphatidylethanolamine (1-18:1, 2-18:1) [endoplasmic reticulum membrane]. phosphatidylethanolamine (1-18:1, 2-18:1) transport, mitochondrial membrane-ER membrane, no gene assigned.
- phosphatidylcholine (1-16:0, 2-16:1) [endoplasmic reticulum membrane] <-> phosphatidylcholine (1-16:0, 2-16:1) [mitochondrial membrane]. phosphatidylcholine (1-16:0, 2-16:1) transport, ER membrane-mitochondrial membrane, no gene assigned.
- phosphatidylcholine (1-16:1, 2-16:1) [endoplasmic reticulum membrane] <-> phosphatidylcholine (1-16:1, 2-16:1) [mitochondrial membrane]. phosphatidylcholine (1-16:1, 2-16:1) transport, ER membrane-mitochondrial membrane, no gene assigned.
- phosphatidylcholine (1-18:0, 2-16:1) [endoplasmic reticulum membrane] <-> phosphatidylcholine (1-18:0, 2-16:1) [mitochondrial membrane]. phosphatidylcholine (1-18:0, 2-16:1) transport, ER membrane-mitochondrial membrane, no gene assigned.
- phosphatidylcholine (1-18:1, 2-16:1) [endoplasmic reticulum membrane] <-> phosphatidylcholine (1-18:1, 2-16:1) [mitochondrial membrane]. phosphatidylcholine (1-18:1, 2-16:1) transport, ER membrane-mitochondrial membrane, no gene assigned.
- phosphatidylcholine (1-16:0, 2-18:1) [endoplasmic reticulum membrane] <-> phosphatidylcholine (1-16:0, 2-18:1) [mitochondrial membrane]. phosphatidylcholine (1-16:0, 2-18:1) transport, ER membrane-mitochondrial membrane, no gene assigned.
- phosphatidylcholine (1-16:1, 2-18:1) [endoplasmic reticulum membrane] <-> phosphatidylcholine (1-16:1, 2-18:1) [mitochondrial membrane]. phosphatidylcholine (1-16:1, 2-18:1) transport, ER membrane-mitochondrial membrane, no gene assigned.
- phosphatidylcholine (1-18:0, 2-18:1) [endoplasmic reticulum membrane] <-> phosphatidylcholine (1-18:0, 2-18:1) [mitochondrial membrane]. phosphatidylcholine (1-18:0, 2-18:1) transport, ER membrane-mitochondrial membrane, no gene assigned.
- phosphatidylcholine (1-18:1, 2-18:1) [endoplasmic reticulum membrane] <-> phosphatidylcholine (1-18:1, 2-18:1) [mitochondrial membrane]. phosphatidylcholine (1-18:1, 2-18:1) transport, ER membrane-mitochondrial membrane, no gene assigned.